One subsystem of AGORA2 Bacillus cereus BDRD ST26, a genome-scale metabolic model of Bacillus cereus BDRD ST26, version 2.01: 22 reactions and 39 genes.

1. aspartate kinase, irreversible
   L-aspartate + ATP => 4-Phospho-L-aspartate + ADP  (cytosol)
   Genes: 526975.3.2683.peg or 526975.3.4712.peg

2. aspartate-semialdehyde dehydrogenase, EC 1.2.1.11
   L-Aspartate 4-semialdehyde + NADP+ + phosphate <=> 4-Phospho-L-aspartate + H+ + NADPH  (cytosol)
   Genes: 526975.3.3295_2.peg or 526975.3.4711_2.peg

3. choline dehydrogenase, EC 1.1.1.-, 1.1.1.1
   Choline + NAD+ => betaine aldehyde + H+ + NADH  (cytosol)
   Genes: BCERE0013_RS12335 or WP_000644320.1 or WP_000546064.1 or BCERE0013_RS14405 or BCERE0013_RS10550 or BCERE0013_RS20925 or WP_000437340.1 or WP_001158497.1

4. L-Serine hydro-lyase (adding homocysteine)
   Hydrogen sulfide + L-serine => L-cysteine + H2O  (cytosol)
   Genes: BCERE0013_RS20915

5. pro-D[c]:oxygen oxidoreductase (deaminating), EC 1.4.3.3
   O2 + D-proline => 1-pyrroline-2-carboxylate + Hydrogen peroxide + H+  (cytosol)
   Genes: BCERE0013_RS12980

6. Glycine Hydroxymethyltransferase, Reversible, EC 2.1.2.1
   L-serine + 5,6,7,8-Tetrahydrofolate <=> Glycine + H2O + 5,10-Methylenetetrahydrofolate  (cytosol)
   Genes: 526975.3.347.peg

7. glycine-cleavage complex, EC 1.4.4.2
   Glycine + H+ + Lipoylprotein => S-Aminomethyldihydrolipoylprotein + CO2  (cytosol)
   Genes: BCERE0013_RS20195 or BCERE0013_RS20190

8. glycine cleavage complex, EC 2.1.2.10
   S-Aminomethyldihydrolipoylprotein + 5,6,7,8-Tetrahydrofolate => Dihydrolipolprotein + 5,10-Methylenetetrahydrofolate + Ammonium  (cytosol)
   Genes: (BCERE0013_RS20185 and BCERE0013_RS24015) or (BCERE0013_RS01490 or WP_000088580.1)

9. glycine-cleavage complex, EC 1.8.1.4
   Dihydrolipolprotein + NAD+ => H+ + Lipoylprotein + NADH  (cytosol)
   Genes: (unknown gene and BCERE0013_RS24015) or (BCERE0013_RS24015 and BCERE0013_RS20195 and BCERE0013_RS20190)

10. glycine C-acetyltransferase irreversible
   Acetyl-CoA + Glycine => L-2-amino-3-oxobutanoic acid + CoA  (cytosol)
   Genes: 526975.3.1324_4.peg

11. glycerate dehydrogenase, EC 1.1.1.29
   H+ + 3-hydroxypyruvate + NADH <=> D-glycerate + NAD+  (cytosol)
   Genes: (BCERE0013_RS23800 or BCERE0013_RS06955) or (BCERE0013_RS06955 or BCERE0013_RS23800) or (BCERE0013_RS06955 or BCERE0013_RS23800)

12. Glycerate dehydrogenase (NADP), EC 1.1.1.79, 1.1.1.81
   H+ + 3-hydroxypyruvate + NADPH <=> D-glycerate + NADP+  (cytosol)
   Genes: (BCERE0013_RS06955 or BCERE0013_RS23800) or (BCERE0013_RS23800 or BCERE0013_RS06955)

13. homoserine dehydrogenase (NADH), EC 1.1.1.3
   L-homoserine + NAD+ <=> L-Aspartate 4-semialdehyde + H+ + NADH  (cytosol)
   Genes: 526975.3.255.peg or 526975.3.2780.peg or 526975.3.3438.peg

14. homoserine dehydrogenase (NADPH), EC 1.1.1.3
   L-homoserine + NADP+ <=> L-Aspartate 4-semialdehyde + H+ + NADPH  (cytosol)
   Genes: 526975.3.255.peg or 526975.3.2780.peg or 526975.3.3438.peg

15. homoserine kinase, EC 2.7.1.39
   ATP + L-homoserine => ADP + H+ + O-phosphonato-L-homoserine(2-)  (cytosol)
   Genes: 526975.3.2778_6.peg or 526975.3.5625_6.peg

16. Threonine Synthase, EC 4.2.3.1
   H2O + O-phosphonato-L-homoserine(2-) => phosphate + L-threonine  (cytosol)
   Genes: 526975.3.2779.peg

17. L-threonine dehydrogenase, EC 1.1.1.103
   NAD+ + L-threonine => L-2-amino-3-oxobutanoic acid + H+ + NADH  (cytosol)
   Genes: 526975.3.1325.peg

18. L-Threonine Deaminase, EC 4.3.1.19
   L-threonine => 2-Oxobutanoate + Ammonium  (cytosol)
   Genes: 526975.3.2726_3.peg or 526975.3.3332_2.peg

19. 3-Phospho-D-glycerateNAD+ 2-oxidoreductase, EC 1.1.1.95
   3-Phospho-D-glycerate + NAD+ <=> 3-phosphonatooxypyruvate(3-) + H+ + NADH  (cytosol)
   Genes: 526975.3.4153.peg

20. Phosphoserine Transaminase, EC 2.6.1.52
   3-phosphonatooxypyruvate(3-) + L-glutamate => 2-Oxoglutarate + O-Phospho-L-serine  (cytosol)
   Genes: 526975.3.4152_2.peg

21. sarcosine oxidase, EC 1.5.3.1
   H2O + O2 + Sarcosine => formaldehyde + Glycine + Hydrogen peroxide  (cytosol)
   Genes: (BCERE0013_RS12965 or BCERE0013_RS12960) and unknown gene

22. d_Serine deaminase, EC 4.3.1.18
   D-serine => Ammonium + Pyruvate  (cytosol)
   Genes: BCERE0013_RS08500 or WP_000675897.1

Genes: 526975.3.3295_2.peg, 526975.3.4711_2.peg, 526975.3.2683.peg, 526975.3.4712.peg, BCERE0013_RS12335, WP_000644320.1, WP_000546064.1, BCERE0013_RS14405, BCERE0013_RS10550, BCERE0013_RS20925, WP_000437340.1, WP_001158497.1, BCERE0013_RS20915, BCERE0013_RS12980, BCERE0013_RS20195, BCERE0013_RS20190, BCERE0013_RS20185, BCERE0013_RS24015, BCERE0013_RS01490, WP_000088580.1, 526975.3.347.peg, 526975.3.1324_4.peg, BCERE0013_RS23800, BCERE0013_RS06955, 526975.3.255.peg, 526975.3.2780.peg, 526975.3.3438.peg, 526975.3.2778_6.peg, 526975.3.5625_6.peg, 526975.3.4153.peg, 526975.3.4152_2.peg, BCERE0013_RS12965, BCERE0013_RS12960, BCERE0013_RS08500, WP_000675897.1, 526975.3.1325.peg, 526975.3.2726_3.peg, 526975.3.3332_2.peg, 526975.3.2779.peg

Subsystem: Glycine, serine, alanine, and threonine metabolism